Pathway: Metabolic pathways - Bradyrhizobium guangzhouense (part 5 of 10)
KEGG pathway bgz01100
Organism: Bradyrhizobium guangzhouense (Prokaryotes > Bacteria > Alphaproteobacteria > Bradyrhizobium)
The steps and any description are KEGG's general ones. This genome's genes are matched to them by orthology.
Only part of this genome's gene assignments is listed here.

[Pimeloyl-ACP biosynthesis, BioC-BioH pathway, malonyl-ACP => pimeloyl-ACP (module M00572, partly present)]
(7) 3-Ketopimeloyl-[acp] methyl ester <=> 3-Hydroxypimeloyl-[acp] methyl ester. 3-Ketopimeloyl-[acp] methyl ester + NADPH + H+ <=> 3-Hydroxypimeloyl-[acp] methyl ester + NADP+ (R10120, EC 1.1.1.100). Catalysed by 3-oxoacyl-[acyl-carrier protein] reductase: XH91_05215, XH91_06320, XH91_06325, XH91_08755, XH91_09475, fabG, XH91_25325, XH91_31130, XH91_31870, XH91_31955, XH91_34155, XH91_36910, XH91_37785.
(8) 3-Hydroxypimeloyl-[acp] methyl ester <=> Enoylpimeloyl-[acp] methyl ester. 3-Hydroxypimeloyl-[acp] methyl ester <=> Enoylpimeloyl-[acp] methyl ester + H2O (R10121, EC 4.2.1.59). Catalysed by 3-hydroxyacyl-[acyl-carrier-protein] dehydratase: fabZ, XH91_21455.
(9) Enoylpimeloyl-[acp] methyl ester <=> Pimeloyl-[acyl-carrier protein] methyl ester. Enoylpimeloyl-[acp] methyl ester + NADPH + H+ <=> Pimeloyl-[acyl-carrier protein] methyl ester + NADP+ (R10122, EC 1.3.1.10). Catalysed by enoyl-[acyl-carrier protein] reductase I: XH91_00305, XH91_10170, XH91_25725.
(10) Pimeloyl-[acyl-carrier protein] methyl ester <=> Pimeloyl-[acyl-carrier protein]. Reaction R09725.

[Ethylmalonyl pathway (module M00373, partly present)]
(1) Acetyl-CoA <=> Acetoacetyl-CoA. Reaction R00238 (XH91_03680, XH91_05860, XH91_10610, XH91_14840, XH91_20865, XH91_20940, XH91_24510, XH91_26955, XH91_29645, XH91_31235, XH91_32505), as in step 28 of module M00087.
(2) Acetoacetyl-CoA <=> (R)-3-Hydroxybutanoyl-CoA. (R)-3-Hydroxybutanoyl-CoA + NADP+ <=> Acetoacetyl-CoA + NADPH + H+ (R01977, EC 1.1.1.36). Catalysed by acetoacetyl-CoA reductase: XH91_03685.
(3) (R)-3-Hydroxybutanoyl-CoA <=> Crotonoyl-CoA. Reaction R03027.
(4) Crotonoyl-CoA <=> (2S)-Ethylmalonyl-CoA. (2S)-Ethylmalonyl-CoA + NADP+ <=> Crotonoyl-CoA + CO2 + NADPH + H+ (R09291, EC 1.3.1.85). Catalysed by crotonyl-CoA carboxylase/reductase: ccrA (XH91_36035).
(5) (2S)-Ethylmalonyl-CoA <=> (2R)-Ethylmalonyl-CoA (R09979, EC 5.1.99.1). Catalysed by methylmalonyl-CoA/ethylmalonyl-CoA epimerase: mce.
(6) (2R)-Ethylmalonyl-CoA <=> (2S)-Methylsuccinyl-CoA. Reaction R09292.
(7) (2S)-Methylsuccinyl-CoA <=> 2-Methylfumaryl-CoA. Reaction R09293.
(8) 2-Methylfumaryl-CoA <=> L-erythro-3-Methylmalyl-CoA. Reaction R05076.
(9) L-erythro-3-Methylmalyl-CoA <=> Propanoyl-CoA + Glyoxylate. Reaction R00934.
(10) Glyoxylate <=> L-Malyl-CoA. Reaction R00473.
(11) L-Malyl-CoA <=> (S)-Malate. Reaction R10612.
(12) From the product of step 9: Propanoyl-CoA <=> (S)-Methylmalonyl-CoA. Reaction R01859 (XH91_15155, XH91_14765), as in step 1 of module M00741.
(13) (S)-Methylmalonyl-CoA <=> (R)-Methylmalonyl-CoA. Reaction R02765 (mce), as in step 2 of module M00741.
(14) (R)-Methylmalonyl-CoA <=> Succinyl-CoA. Reaction R00833 (XH91_23890, XH91_23900), as in step 3 of module M00741.

[Phenylacetate degradation, phenylaxetate => acetyl-CoA/succinyl-CoA (module M00878, partly present)]
(1) Phenylacetic acid <=> Phenylacetyl-CoA. ATP + Phenylacetic acid + CoA <=> AMP + Diphosphate + Phenylacetyl-CoA (R02539, EC 6.2.1.30). Catalysed by phenylacetate-CoA ligase: paaF (XH91_24705).
(2) Phenylacetyl-CoA <=> 2-(1,2-Epoxy-1,2-dihydrophenyl)acetyl-CoA. Phenylacetyl-CoA + Oxygen + NADPH + H+ <=> 2-(1,2-Epoxy-1,2-dihydrophenyl)acetyl-CoA + H2O + NADP+ (R09838, EC 1.14.13.149). Catalysed by ring-1,2-phenylacetyl-CoA epoxidase subunit PaaA: XH91_24735; ring-1,2-phenylacetyl-CoA epoxidase subunit PaaB: XH91_24730; ring-1,2-phenylacetyl-CoA epoxidase subunit PaaC: paaI (XH91_24725); ring-1,2-phenylacetyl-CoA epoxidase subunit PaaD: paaJ (XH91_24720); ring-1,2-phenylacetyl-CoA epoxidase subunit PaaE: paaK (XH91_24715).
(3) 2-(1,2-Epoxy-1,2-dihydrophenyl)acetyl-CoA <=> 2-Oxepin-2(3H)-ylideneacetyl-CoA (R09837, EC 5.3.3.18). Catalysed by 2-(1,2-epoxy-1,2-dihydrophenyl)acetyl-CoA isomerase: XH91_04110, XH91_16575, XH91_24470, XH91_28515.
(4) 2-Oxepin-2(3H)-ylideneacetyl-CoA <=> 3-Oxo-5,6-dehydrosuberyl-CoA semialdehyde. Reaction R09836.
(5) 3-Oxo-5,6-dehydrosuberyl-CoA semialdehyde <=> 3-Oxo-5,6-dehydrosuberyl-CoA. Reaction R09820.
(6) 3-Oxo-5,6-dehydrosuberyl-CoA <=> 5-Carboxy-2-pentenoyl-CoA. 3-Oxo-5,6-dehydrosuberyl-CoA + CoA <=> 5-Carboxy-2-pentenoyl-CoA + Acetyl-CoA (R09839, EC 2.3.1.223). Catalysed by 2-(1,2-epoxy-1,2-dihydrophenyl)acetyl-CoA isomerase: XH91_04110, XH91_16575, XH91_24470, XH91_28515.
(7) 5-Carboxy-2-pentenoyl-CoA <=> (3S)-3-Hydroxyadipyl-CoA. 5-Carboxy-2-pentenoyl-CoA + H2O <=> (3S)-3-Hydroxyadipyl-CoA (R06942, EC 4.2.1.17). Catalysed by enoyl-CoA hydratase: XH91_23975; 3-hydroxyacyl-CoA dehydrogenase / enoyl-CoA hydratase / 3-hydroxybutyryl-CoA epimerase: XH91_26950, XH91_32500.
(8) (3S)-3-Hydroxyadipyl-CoA <=> 3-Oxoadipyl-CoA. (3S)-3-Hydroxyadipyl-CoA + NAD+ <=> 3-Oxoadipyl-CoA + NADH + H+ (R06941, EC 1.1.1.157, 1.1.1.35). Catalysed by 3-hydroxybutyryl-CoA dehydrogenase: XH91_10365, XH91_11120, XH91_31460; 3-hydroxyacyl-CoA dehydrogenase / enoyl-CoA hydratase / 3-hydroxybutyryl-CoA epimerase: XH91_26950, XH91_32500.
(9) 3-Oxoadipyl-CoA <=> Succinyl-CoA. Succinyl-CoA + Acetyl-CoA <=> CoA + 3-Oxoadipyl-CoA (R00829, EC 2.3.1.16). Catalysed by acetyl-CoA acyltransferase: XH91_05860, XH91_29645, XH91_31235.

[NAD biosynthesis, tryptophan => quinolinate => NAD (module M00912, partly present)]
(1) L-Tryptophan <=> L-Formylkynurenine. L-Tryptophan + Oxygen <=> L-Formylkynurenine (R00678, EC 1.13.11.11). Catalysed by tryptophan 2,3-dioxygenase: kynA (XH91_20010), kynA (XH91_36730).
(2) L-Formylkynurenine <=> L-Kynurenine. L-Formylkynurenine + H2O <=> Formate + L-Kynurenine (R01959, EC 3.5.1.9). Catalysed by arylformamidase: XH91_20015.
(3) L-Kynurenine <=> 3-Hydroxy-L-kynurenine. Reaction R01960.
(4) 3-Hydroxy-L-kynurenine <=> 3-Hydroxyanthranilate. 3-Hydroxy-L-kynurenine + H2O <=> 3-Hydroxyanthranilate + L-Alanine (R02668, EC 3.7.1.3). Catalysed by kynureninase: kynU (XH91_20005), kynU (XH91_36725).
(5) 3-Hydroxyanthranilate <=> 2-Amino-3-carboxymuconate semialdehyde. Reaction R02665.
(6) 2-Amino-3-carboxymuconate semialdehyde <=> Quinolinate. Quinolinate + H2O <=> 2-Amino-3-carboxymuconate semialdehyde (R04293). Non-enzymatic.
(7) Quinolinate <=> Nicotinate D-ribonucleotide. Reaction R03348 (nadC), as in step 3 of module M00115.
(8) Nicotinate D-ribonucleotide <=> Deamino-NAD+. Reaction R03005 (XH91_02445), as in step 4 of module M00115.
(9) Deamino-NAD+ <=> NAD+. Reaction R00189 (XH91_21585), as in step 5 of module M00115. Alternatively: Reaction R00257 (XH91_17865), as in step 5 of module M00115.

[De novo pyrimidine biosynthesis, glutamine (+ PRPP) => UMP (module M00051, partly present)]
(1) L-Glutamine <=> Carbamoyl phosphate. 2 ATP + L-Glutamine + HCO3- + H2O <=> 2 ADP + Orthophosphate + L-Glutamate + Carbamoyl phosphate (R00575, EC 6.3.5.5). Catalysed by carbamoyl-phosphate synthase large subunit: XH91_29460; carbamoyl-phosphate synthase small subunit: XH91_29435.
(2) Carbamoyl phosphate <=> N-Carbamoyl-L-aspartate. Carbamoyl phosphate + L-Aspartate <=> Orthophosphate + N-Carbamoyl-L-aspartate (R01397, EC 2.1.3.2). Catalysed by aspartate carbamoyltransferase catalytic subunit: pyrB (XH91_15590).
(3) N-Carbamoyl-L-aspartate <=> (S)-Dihydroorotate. (S)-Dihydroorotate + H2O <=> N-Carbamoyl-L-aspartate (R01993, EC 3.5.2.3). Catalysed by dihydroorotase: XH91_04190, XH91_15585, XH91_26230.
(4) (S)-Dihydroorotate <=> Orotate. (S)-Dihydroorotate + Quinone <=> Orotate + Hydroquinone (R01868, EC 1.3.5.2). Catalysed by dihydroorotate dehydrogenase: XH91_32585.
(5) Orotate + 5-Phospho-alpha-D-ribose 1-diphosphate <=> Orotidine 5'-phosphate. Orotidine 5'-phosphate + Diphosphate <=> Orotate + 5-Phospho-alpha-D-ribose 1-diphosphate (R01870, EC 2.4.2.10). Catalysed by orotate phosphoribosyltransferase: XH91_04670.
(6) Orotidine 5'-phosphate <=> UMP. Orotidine 5'-phosphate <=> UMP + CO2 (R00965, EC 4.1.1.23). Catalysed by orotidine-5'-phosphate decarboxylase: XH91_00850.

[Leucine degradation, leucine => acetoacetate + acetyl-CoA (module M00036, partly present)]
(1) L-Leucine <=> 4-Methyl-2-oxopentanoate. L-Leucine + 2-Oxoglutarate <=> 4-Methyl-2-oxopentanoate + L-Glutamate (R01090, EC 2.6.1.42). Catalysed by branched-chain amino acid aminotransferase: XH91_03665, XH91_30010.
(2) 4-Methyl-2-oxopentanoate + Enzyme N6-(lipoyl)lysine => [Dihydrolipoyllysine-residue (2-methylpropanoyl)transferase] S-(3-methylbutanoyl)dihydrolipoyllysine. Reaction R07601 then R07602.
(3) [Dihydrolipoyllysine-residue (2-methylpropanoyl)transferase] S-(3-methylbutanoyl)dihydrolipoyllysine <=> 3-Methylbutanoyl-CoA + Enzyme N6-(dihydrolipoyl)lysine. Reaction R04097.
(4) Enzyme N6-(dihydrolipoyl)lysine <=> Enzyme N6-(lipoyl)lysine. Reaction R07618 (XH91_02350, lpdA), as in step 6 of module M00009.
(5) From the product of step 3: 3-Methylbutanoyl-CoA <=> 3-Methylcrotonyl-CoA. 3-Methylbutanoyl-CoA + FAD <=> 3-Methylcrotonyl-CoA + FADH2 (R04095, EC 1.3.8.4, 1.3.8.7). Catalysed by acyl-CoA dehydrogenase: XH91_04130, XH91_04195, XH91_07590, XH91_08175, XH91_14280, XH91_22245, XH91_24445, XH91_24485, XH91_28920, XH91_29065, XH91_33485, XH91_33615; isovaleryl-CoA dehydrogenase: XH91_18770.
(6) 3-Methylcrotonyl-CoA <=> 3-Methylglutaconyl-CoA. ATP + 3-Methylcrotonyl-CoA + HCO3- <=> ADP + Orthophosphate + 3-Methylglutaconyl-CoA (R04138, EC 6.4.1.4). Catalysed by 3-methylcrotonyl-CoA carboxylase alpha subunit: XH91_18760; 3-methylcrotonyl-CoA carboxylase beta subunit: XH91_18765.
(7) 3-Methylglutaconyl-CoA <=> (S)-3-Hydroxy-3-methylglutaryl-CoA. (S)-3-Hydroxy-3-methylglutaryl-CoA <=> 3-Methylglutaconyl-CoA + H2O (R02085, EC 4.2.1.18). Catalysed by methylglutaconyl-CoA hydratase: XH91_04210.
(8) (S)-3-Hydroxy-3-methylglutaryl-CoA <=> Acetoacetate. (S)-3-Hydroxy-3-methylglutaryl-CoA <=> Acetyl-CoA + Acetoacetate (R01360, EC 4.1.3.4). Catalysed by hydroxymethylglutaryl-CoA lyase: XH91_00775, XH91_18755, XH91_36755.

[Pyrimidine deoxyribonucleotide biosynthesis, UDP => dTTP (module M00938, partly present)]
(1) UDP <=> dUDP. Reaction R02018 (XH91_19570), as in step 7 of module M00053.
(2) dUDP <=> dUTP. Reaction R02331 (XH91_20225), as in step 8 of module M00053.
(3) dUTP <=> dUMP. dUTP + H2O <=> dUMP + Diphosphate (R02100, EC 3.6.1.23). Catalysed by dUTP diphosphatase: XH91_00380.
(4) dUMP <=> dTMP. dUMP + 5,10-Methylenetetrahydrofolate <=> Dihydrofolate + dTMP (R02101, EC 2.1.1.45). Catalysed by thymidylate synthase: XH91_09560.
(5) dTMP <=> dTDP. ATP + dTMP <=> ADP + dTDP (R02094, EC 2.7.4.9). Catalysed by dTMP kinase: XH91_18140.
(6) dTDP <=> dTTP. ATP + dTDP <=> ADP + dTTP (R02093, EC 2.7.4.6). Catalysed by nucleoside-diphosphate kinase: XH91_20225.

[Thiamine biosynthesis, prokaryotes, AIR (+ DXP/glycine) => TMP/TPP (module M00895, partly present)]
(1) Sulfur-carrier protein <=> Adenylyl-[sulfur-carrier protein]. Reaction R07459.
(2) Adenylyl-[sulfur-carrier protein] <=> Thiocarboxy-[sulfur-carrier protein]. Reaction R07461.
(3) New starting compound: Glycine <=> Iminoglycine. Glycine + Oxygen <=> Iminoglycine + Hydrogen peroxide (R07463, EC 1.4.3.19). Catalysed by glycine oxidase: XH91_08855.
(4) 1-Deoxy-D-xylulose 5-phosphate + Iminoglycine + Thiocarboxy-[sulfur-carrier protein] <=> 2-[(2R,5Z)-2-Carboxy-4-methylthiazol-5(2H)-ylidene]ethyl phosphate. 1-Deoxy-D-xylulose 5-phosphate + Iminoglycine + Thiocarboxy-[sulfur-carrier protein] <=> 2-[(2R,5Z)-2-Carboxy-4-methylthiazol-5(2H)-ylidene]ethyl phosphate + Sulfur-carrier protein + 2 H2O (R10247, EC 2.8.1.10). Catalysed by thiazole synthase: XH91_08845.
(5) 2-[(2R,5Z)-2-Carboxy-4-methylthiazol-5(2H)-ylidene]ethyl phosphate <=> 2-(2-Carboxy-4-methylthiazol-5-yl)ethyl phosphate. Reaction R09977.
(6) New starting compound: Aminoimidazole ribotide <=> 4-Amino-2-methyl-5-(phosphooxymethyl)pyrimidine. Aminoimidazole ribotide + S-Adenosyl-L-methionine <=> 4-Amino-2-methyl-5-(phosphooxymethyl)pyrimidine + 5'-Deoxyadenosine + L-Methionine + Formate + CO (R03472, EC 4.1.99.17). Catalysed by phosphomethylpyrimidine synthase: XH91_08830.
(7) 4-Amino-2-methyl-5-(phosphooxymethyl)pyrimidine <=> 4-Amino-5-hydroxymethyl-2-methylpyrimidine diphosphate. ATP + 4-Amino-2-methyl-5-(phosphooxymethyl)pyrimidine <=> ADP + 4-Amino-5-hydroxymethyl-2-methylpyrimidine diphosphate (R04509, EC 2.7.4.7). Catalysed by hydroxymethylpyrimidine/phosphomethylpyrimidine kinase: thiD (XH91_11965).
(8) 4-Amino-5-hydroxymethyl-2-methylpyrimidine diphosphate + 2-(2-Carboxy-4-methylthiazol-5-yl)ethyl phosphate <=> Thiamin monophosphate. 4-Amino-5-hydroxymethyl-2-methylpyrimidine diphosphate + 2-(2-Carboxy-4-methylthiazol-5-yl)ethyl phosphate <=> Thiamin monophosphate + Diphosphate + CO2 (R10712, EC 2.5.1.3). Catalysed by thiamine-phosphate pyrophosphorylase: XH91_06470, XH91_08840.
(9) Thiamin monophosphate <=> Thiamin diphosphate. ATP + Thiamin monophosphate <=> ADP + Thiamin diphosphate (R00617, EC 2.7.4.16). Catalysed by thiamine-monophosphate kinase: thiL (XH91_15895).

[Ubiquinone biosynthesis, prokaryotes, chorismate (+ polyprenyl-PP) => ubiquinol (module M00117, partly present)]
(1) Chorismate <=> 4-Hydroxybenzoate. Reaction R01302.
(2) 4-Hydroxybenzoate + all-trans-Polyprenyl diphosphate <=> 4-Hydroxy-3-polyprenylbenzoate. all-trans-Polyprenyl diphosphate + 4-Hydroxybenzoate <=> 4-Hydroxy-3-polyprenylbenzoate + Diphosphate (R05000, EC 2.5.1.39). Catalysed by 4-hydroxybenzoate polyprenyltransferase: XH91_30280.
(3) 4-Hydroxy-3-polyprenylbenzoate <=> 2-Polyprenylphenol. Reaction R04985.
(4) 2-Polyprenylphenol <=> 2-Polyprenyl-6-hydroxyphenol. Reaction R08768.
(5) 2-Polyprenyl-6-hydroxyphenol <=> 2-Polyprenyl-6-methoxyphenol. 2-Polyprenyl-6-hydroxyphenol + S-Adenosyl-L-methionine <=> 2-Polyprenyl-6-methoxyphenol + S-Adenosyl-L-homocysteine (R08769, EC 2.1.1.222). Catalysed by 2-polyprenyl-6-hydroxyphenyl methylase / 3-demethylubiquinone-9 3-methyltransferase: XH91_03775.
(6) 2-Polyprenyl-6-methoxyphenol <=> 2-Methoxy-6-all-trans-polyprenyl-1,4-benzoquinol. 2-Polyprenyl-6-methoxyphenol + Oxygen <=> 2-Methoxy-6-all-trans-polyprenyl-1,4-benzoquinol + H2O (R12658, EC 1.14.13.-). Catalysed by 2-octaprenyl-6-methoxyphenol hydroxylase: XH91_01420, XH91_17655.
(7) 2-Methoxy-6-all-trans-polyprenyl-1,4-benzoquinol <=> 5-Methoxy-2-methyl-3-(all-trans-polyprenyl)benzene-1,4-diol. S-Adenosyl-L-methionine + 2-Methoxy-6-all-trans-polyprenyl-1,4-benzoquinol <=> S-Adenosyl-L-homocysteine + 5-Methoxy-2-methyl-3-(all-trans-polyprenyl)benzene-1,4-diol (R09737, EC 2.1.1.201). Catalysed by demethylmenaquinone methyltransferase / 2-methoxy-6-polyprenyl-1,4-benzoquinol methylase: XH91_00365.
(8) 5-Methoxy-2-methyl-3-(all-trans-polyprenyl)benzene-1,4-diol <=> 3-Demethylubiquinol. Reaction R12067.
(9) 3-Demethylubiquinol <=> Ubiquinol. S-Adenosyl-L-methionine + 3-Demethylubiquinol <=> S-Adenosyl-L-homocysteine + Ubiquinol (R12657, EC 2.1.1.64). Catalysed by 2-polyprenyl-6-hydroxyphenyl methylase / 3-demethylubiquinone-9 3-methyltransferase: XH91_03775.

[Pyridoxal phosphate biosynthesis, erythrose-4P => pyridoxal-P (module M00124, partly present)]
(1) D-Erythrose 4-phosphate <=> 4-Phospho-D-erythronate. Reaction R01825.
(2) 4-Phospho-D-erythronate <=> 2-Oxo-3-hydroxy-4-phosphobutanoate. Reaction R04210.
(3) 2-Oxo-3-hydroxy-4-phosphobutanoate <=> O-Phospho-4-hydroxy-L-threonine. O-Phospho-4-hydroxy-L-threonine + 2-Oxoglutarate <=> 2-Oxo-3-hydroxy-4-phosphobutanoate + L-Glutamate (R05085, EC 2.6.1.52). Catalysed by phosphoserine aminotransferase: XH91_29655.
(4) O-Phospho-4-hydroxy-L-threonine <=> 2-Amino-3-oxo-4-phosphonooxybutyrate. O-Phospho-4-hydroxy-L-threonine + NAD+ <=> 2-Amino-3-oxo-4-phosphonooxybutyrate + NADH + H+ (R05681, EC 1.1.1.262). Catalysed by 4-hydroxythreonine-4-phosphate dehydrogenase: XH91_19115, XH91_20280.
(5) 2-Amino-3-oxo-4-phosphonooxybutyrate <=> 3-Amino-2-oxopropyl phosphate. 2-Amino-3-oxo-4-phosphonooxybutyrate <=> 3-Amino-2-oxopropyl phosphate + CO2 (R07406, EC 1.1.1.262). Catalysed by 4-hydroxythreonine-4-phosphate dehydrogenase: XH91_19115, XH91_20280.
(6) 3-Amino-2-oxopropyl phosphate <=> Pyridoxine phosphate. 3-Amino-2-oxopropyl phosphate + 1-Deoxy-D-xylulose 5-phosphate <=> Pyridoxine phosphate + Orthophosphate + 2 H2O (R05838, EC 2.6.99.2). Catalysed by pyridoxine 5-phosphate synthase: XH91_15735.
(7) Pyridoxine phosphate <=> Pyridoxal phosphate. Pyridoxine phosphate + Oxygen <=> Hydrogen peroxide + Pyridoxal phosphate (R00278, EC 1.4.3.5). Catalysed by pyridoxamine 5'-phosphate oxidase: pdxH (XH91_25750).

[Methylcitrate cycle (module M00982, partly present)]
(1) Oxaloacetate + Propanoyl-CoA <=> 2-Methylcitrate. Reaction R00931.
(2) 2-Methylcitrate <=> 2-Methyl-trans-aconitate. Reaction R11263.
(3) 2-Methyl-trans-aconitate <=> (Z)-But-2-ene-1,2,3-tricarboxylate. Reaction R11264.
(4) (Z)-But-2-ene-1,2,3-tricarboxylate <=> (2S,3R)-3-Hydroxybutane-1,2,3-tricarboxylate. (2S,3R)-3-Hydroxybutane-1,2,3-tricarboxylate <=> (Z)-But-2-ene-1,2,3-tricarboxylate + H2O (R04425, EC 4.2.1.99). Catalysed by aconitate hydratase A / 2-methylisocitrate dehydratase: acnA.
(5) (2S,3R)-3-Hydroxybutane-1,2,3-tricarboxylate <=> Succinate. (2S,3R)-3-Hydroxybutane-1,2,3-tricarboxylate <=> Pyruvate + Succinate (R00409, EC 4.1.3.30). Catalysed by isocitrate/methylisocitrate lyase: XH91_26810.
(6) Succinate <=> Fumarate. Reaction R02164 (XH91_01985, XH91_01980, sdhC, sdhD), as in step 8 of module M00009.
(7) Fumarate <=> (S)-Malate. Reaction R01082 (XH91_12480, fumC), as in step 9 of module M00009.
(8) (S)-Malate <=> Oxaloacetate. Reaction R00342 (mdh), as in step 10 of module M00009.

[Pyrimidine degradation, uracil => beta-alanine, thymine => 3-aminoisobutanoate (module M00046, partly present)]
(1) Uracil <=> 5,6-Dihydrouracil. Reaction R00978 or R00977.
(2) 5,6-Dihydrouracil <=> 3-Ureidopropionate. 5,6-Dihydrouracil + H2O <=> 3-Ureidopropionate (R02269, EC 3.5.2.2). Catalysed by dihydropyrimidinase: hydA (XH91_22745), hydA (XH91_30760).
(3) 3-Ureidopropionate <=> beta-Alanine. 3-Ureidopropionate + H2O <=> beta-Alanine + CO2 + Ammonia (R00905, EC 3.5.1.6). Catalysed by beta-ureidopropionase / N-carbamoyl-L-amino-acid hydrolase: XH91_10295, XH91_24590.
(4) New starting compound: Thymine <=> (R)-5,6-Dihydrothymine. Reaction R01415 or R11026.
(5) (R)-5,6-Dihydrothymine <=> (R)-3-Ureidoisobutyrate. (R)-5,6-Dihydrothymine + H2O <=> (R)-3-Ureidoisobutyrate (R03055, EC 3.5.2.2). Catalysed by dihydropyrimidinase: hydA.
(6) (R)-3-Ureidoisobutyrate <=> (R)-3-Amino-2-methylpropanoate. (R)-3-Ureidoisobutyrate + H2O <=> (R)-3-Amino-2-methylpropanoate + CO2 + Ammonia (R04666, EC 3.5.1.6). Catalysed by beta-ureidopropionase / N-carbamoyl-L-amino-acid hydrolase: XH91_10295, XH91_24590.

[Glucuronate degradation, glucuronate => pyruvate + glyceraldehyde-3P (module M00061, partly present)]
(1) D-Glucuronate <=> D-Fructuronate. Reaction R01482.
(2) D-Fructuronate <=> D-Mannonate. D-Mannonate + NAD+ <=> D-Fructuronate + NADH + H+ (R02454, EC 1.1.1.57). Catalysed by fructuronate reductase: XH91_08015.
(3) D-Mannonate <=> 2-Dehydro-3-deoxy-D-gluconate. D-Mannonate <=> 2-Dehydro-3-deoxy-D-gluconate + H2O (R05606, EC 4.2.1.8). Catalysed by mannonate dehydratase: uxuA (XH91_08030), XH91_37190.
(4) 2-Dehydro-3-deoxy-D-gluconate <=> 2-Dehydro-3-deoxy-6-phospho-D-gluconate. ATP + 2-Dehydro-3-deoxy-D-gluconate <=> ADP + 2-Dehydro-3-deoxy-6-phospho-D-gluconate (R01541, EC 2.7.1.45). Catalysed by 2-dehydro-3-deoxygluconokinase: XH91_20950.
(5) 2-Dehydro-3-deoxy-6-phospho-D-gluconate <=> Pyruvate + D-Glyceraldehyde 3-phosphate. 2-Dehydro-3-deoxy-6-phospho-D-gluconate <=> D-Glyceraldehyde 3-phosphate + Pyruvate (R05605, EC 4.1.2.14). Catalysed by 2-dehydro-3-deoxyphosphogluconate aldolase / (4S)-4-hydroxy-2-oxoglutarate aldolase: XH91_20945.

[Histidine degradation, histidine => N-formiminoglutamate => glutamate (module M00045, partly present)]
(1) L-Histidine <=> Urocanate. L-Histidine <=> Urocanate + Ammonia (R01168, EC 4.3.1.3). Catalysed by histidine ammonia-lyase: hutH (XH91_10330).
(2) Urocanate <=> 4-Imidazolone-5-propanoate. 4-Imidazolone-5-propanoate <=> Urocanate + H2O (R02914, EC 4.2.1.49). Catalysed by urocanate hydratase: XH91_10335.
(3) 4-Imidazolone-5-propanoate <=> N-Formimino-L-glutamate. 4-Imidazolone-5-propanoate + H2O <=> N-Formimino-L-glutamate (R02288, EC 3.5.2.7). Catalysed by imidazolonepropionase: XH91_10325.
(4) N-Formimino-L-glutamate <=> N-Formyl-L-glutamate. N-Formimino-L-glutamate + H2O <=> N-Formyl-L-glutamate + Ammonia (R02286, EC 3.5.3.13). Catalysed by formimidoylglutamate deiminase: XH91_10320.
(5) N-Formyl-L-glutamate <=> L-Glutamate. Reaction R00525.

[Pantothenate biosynthesis, valine/L-aspartate => pantothenate (module M00119, partly present)]
(1) L-Valine <=> 3-Methyl-2-oxobutanoic acid. Reaction R01214 (XH91_03665, XH91_30010), as in step 5 of module M00019.
(2) 3-Methyl-2-oxobutanoic acid <=> 2-Dehydropantoate. 5,10-Methylenetetrahydrofolate + 3-Methyl-2-oxobutanoic acid + H2O <=> Tetrahydrofolate + 2-Dehydropantoate (R01226, EC 2.1.2.11). Catalysed by 3-methyl-2-oxobutanoate hydroxymethyltransferase: XH91_34870, panB (XH91_36580).
(3) 2-Dehydropantoate <=> (R)-Pantoate. (R)-Pantoate + NADP+ <=> 2-Dehydropantoate + NADPH + H+ (R02472, EC 1.1.1.169). Catalysed by 2-dehydropantoate 2-reductase: XH91_01510, XH91_04155, XH91_04205, XH91_05330, XH91_17590, XH91_23465, XH91_38160.
(4) New starting compound: L-Aspartate <=> beta-Alanine. Reaction R00489.
(5) (R)-Pantoate + beta-Alanine <=> Pantothenate. ATP + (R)-Pantoate + beta-Alanine <=> AMP + Diphosphate + Pantothenate (R02473, EC 6.3.2.1). Catalysed by pantoate--beta-alanine ligase: XH91_36585.

[Nicotinate degradation, nicotinate => fumarate (module M00622, partly present)]
(1) Nicotinate <=> 6-Hydroxynicotinate. Nicotinate + H2O + 2 Ferricytochrome <=> 6-Hydroxynicotinate + 2 Ferrocytochrome + 2 H+ (R09473, EC 1.17.2.1). Catalysed by nicotinate dehydrogenase subunit A: XH91_11290, XH91_21390; nicotinate dehydrogenase subunit B: XH91_21395.
(2) 6-Hydroxynicotinate <=> 2,5-Dihydroxypyridine. 6-Hydroxynicotinate + NADH + Oxygen + H+ <=> 2,5-Dihydroxypyridine + NAD+ + CO2 + H2O (R08764, EC 1.14.13.114). Catalysed by 6-hydroxynicotinate 3-monooxygenase: XH91_28015.
(3) 2,5-Dihydroxypyridine <=> N-Formylmaleamic acid. 2,5-Dihydroxypyridine + Oxygen <=> N-Formylmaleamic acid (R09125, EC 1.13.11.9). Catalysed by 2,5-dihydroxypyridine 5,6-dioxygenase: XH91_11115.
(4) N-Formylmaleamic acid <=> Maleamate. Reaction R09126.
(5) Maleamate <=> Maleic acid. Reaction R03540.
(6) Maleic acid <=> Fumarate (R01087, EC 5.2.1.1). Catalysed by maleate isomerase: XH91_34360.

[Ketone body biosynthesis, acetyl-CoA => acetoacetate/3-hydroxybutyrate/acetone (module M00088, partly present)]
(1) Acetyl-CoA <=> Acetoacetyl-CoA. Reaction R00238 (XH91_03680, XH91_05860, XH91_10610, XH91_14840, XH91_20865, XH91_20940, XH91_24510, XH91_26955, XH91_29645, XH91_31235, XH91_32505), as in step 28 of module M00087.
(2) Acetoacetyl-CoA + Acetyl-CoA <=> (S)-3-Hydroxy-3-methylglutaryl-CoA. Reaction R01978.
(3) (S)-3-Hydroxy-3-methylglutaryl-CoA <=> Acetoacetate + Acetyl-CoA. Reaction R01360 (XH91_00775, XH91_18755, XH91_36755), as in step 8 of module M00036.
(4) Acetoacetate <=> (R)-3-Hydroxybutanoate. (R)-3-Hydroxybutanoate + NAD+ <=> Acetoacetate + NADH + H+ (R01361, EC 1.1.1.30). Catalysed by 3-hydroxybutyrate dehydrogenase: XH91_06290, XH91_17950.
(5) From the product of step 3: Acetoacetate <=> Acetone. Acetoacetate <=> Acetone + CO2 (R01366, EC 4.1.1.4). Catalysed by acetoacetate decarboxylase: XH91_31050.

[Proline metabolism (module M00972, partly present)]
(1) L-Ornithine <=> L-Glutamate 5-semialdehyde. L-Ornithine + 2-Oxoglutarate <=> L-Glutamate 5-semialdehyde + L-Glutamate (R00667, EC 2.6.1.13). Catalysed by ornithine--oxo-acid transaminase: XH91_24085.
(2) L-Glutamate 5-semialdehyde <=> (S)-1-Pyrroline-5-carboxylate. L-Glutamate 5-semialdehyde <=> (S)-1-Pyrroline-5-carboxylate + H2O (R03314). Non-enzymatic.
(3) (S)-1-Pyrroline-5-carboxylate <=> L-Proline. L-Proline + NAD+ <=> (S)-1-Pyrroline-5-carboxylate + NADH + H+ (R01248, EC 1.5.1.2). Catalysed by pyrroline-5-carboxylate reductase: XH91_29990, XH91_38635. Alternatively: Reaction R01251 (XH91_29990, XH91_38635), as in step 4 of module M00015.
(4) L-Proline <=> (S)-1-Pyrroline-5-carboxylate. Reaction R01253 (XH91_29000), as in step 1 of module M00970.

[Spirilloxanthin biosynthesis, bacteria, lycopene => spirilloxanthin (module M01039, partly present)]
(1) Lycopene <=> 1-Hydroxy-1,2-dihydrolycopene. Reaction R07519.
(2) 1-Hydroxy-1,2-dihydrolycopene <=> 3,4-Dehydrorhodopin. 1-Hydroxy-1,2-dihydrolycopene + Acceptor <=> 3,4-Dehydrorhodopin + Reduced acceptor (R07520, EC 1.3.99.27). Catalysed by 1-hydroxycarotenoid 3,4-desaturase: XH91_02625.
(3) 3,4-Dehydrorhodopin <=> Anhydrorhodovibrin. 3,4-Dehydrorhodopin + S-Adenosyl-L-methionine <=> Anhydrorhodovibrin + S-Adenosyl-L-homocysteine (R07521, EC 2.1.1.210). Catalysed by demethylspheroidene O-methyltransferase: XH91_02635.
(4) Anhydrorhodovibrin <=> Rhodovibrin. Reaction R07522.
(5) Rhodovibrin <=> Hydroxyspirilloxanthin (R07523, EC 1.3.99.27). Catalysed by 1-hydroxycarotenoid 3,4-desaturase: XH91_02625.
(6) Hydroxyspirilloxanthin <=> Spirilloxanthin. Hydroxyspirilloxanthin + S-Adenosyl-L-methionine <=> Spirilloxanthin + S-Adenosyl-L-homocysteine (R07524, EC 2.1.1.210). Catalysed by demethylspheroidene O-methyltransferase: XH91_02635.

[GABA (gamma-Aminobutyrate) shunt (module M00027, partly present)]
(1) L-Glutamate <=> 4-Aminobutanoate. Reaction R00261.
(2) 4-Aminobutanoate <=> Succinate semialdehyde. 4-Aminobutanoate + Pyruvate <=> Succinate semialdehyde + L-Alanine (R10178, EC 2.6.1.96). Catalysed by 4-aminobutyrate---pyruvate transaminase: XH91_20135.
(3) Succinate semialdehyde <=> Succinate. Succinate semialdehyde + NAD+ + H2O <=> Succinate + NADH + H+ (R00713, EC 1.2.1.16). Catalysed by succinate-semialdehyde dehydrogenase / glutarate-semialdehyde dehydrogenase: XH91_00125, XH91_38110, XH91_38705. Alternatively: Succinate semialdehyde + NADP+ + H2O <=> Succinate + NADPH + H+ (R00714, EC 1.2.1.16, 1.2.1.79). Catalysed by succinate-semialdehyde dehydrogenase / glutarate-semialdehyde dehydrogenase: XH91_00125, XH91_38110, XH91_38705.

[C10-C20 isoprenoid biosynthesis, bacteria (module M00364, partly present)]
(1) Dimethylallyl diphosphate + Isopentenyl diphosphate <=> Geranyl diphosphate. Dimethylallyl diphosphate + Isopentenyl diphosphate <=> Diphosphate + Geranyl diphosphate (R01658, EC 2.5.1.1). Catalysed by farnesyl diphosphate synthase: XH91_33670; geranylgeranyl diphosphate synthase, type II: XH91_02630.
(2) Geranyl diphosphate + Isopentenyl diphosphate <=> trans,trans-Farnesyl diphosphate. Geranyl diphosphate + Isopentenyl diphosphate <=> Diphosphate + trans,trans-Farnesyl diphosphate (R02003, EC 2.5.1.10). Catalysed by farnesyl diphosphate synthase: XH91_33670; geranylgeranyl diphosphate synthase, type II: XH91_02630.
(3) trans,trans-Farnesyl diphosphate + Isopentenyl diphosphate <=> Geranylgeranyl diphosphate. trans,trans-Farnesyl diphosphate + Isopentenyl diphosphate <=> Diphosphate + Geranylgeranyl diphosphate (R02061, EC 2.5.1.29). Catalysed by geranylgeranyl diphosphate synthase, type II: XH91_02630.

[Methionine degradation (module M00035, partly present)]
(1) L-Methionine <=> S-Adenosyl-L-methionine. Orthophosphate + Diphosphate + S-Adenosyl-L-methionine <=> ATP + L-Methionine + H2O (R00177, EC 2.5.1.6). Catalysed by S-adenosylmethionine synthetase: XH91_11770.
(2) S-Adenosyl-L-methionine <=> S-Adenosyl-L-homocysteine. S-Adenosyl-L-methionine + DNA cytosine <=> S-Adenosyl-L-homocysteine + 5-Methylcytosine in DNA (R04858, EC 2.1.1.37). Catalysed by DNA (cytosine-5)-methyltransferase 1: XH91_29540.
(3) S-Adenosyl-L-homocysteine <=> L-Homocysteine. S-Adenosyl-L-homocysteine + H2O <=> Adenosine + L-Homocysteine (R00192, EC 3.13.2.1). Catalysed by adenosylhomocysteinase: XH91_11775.
(4) L-Serine + L-Homocysteine <=> L-Cystathionine. Reaction R01290.

[CMP-KDO biosynthesis, ribulose-5P => CMP-KDO (module M00063, partly present)]
(1) D-Ribulose 5-phosphate <=> D-Arabinose 5-phosphate. D-Arabinose 5-phosphate <=> D-Ribulose 5-phosphate (R01530, EC 5.3.1.13). Catalysed by arabinose-5-phosphate isomerase: XH91_30955.
(2) D-Arabinose 5-phosphate <=> 3-Deoxy-D-manno-octulosonate 8-phosphate. 3-Deoxy-D-manno-octulosonate 8-phosphate + Orthophosphate <=> Phosphoenolpyruvate + D-Arabinose 5-phosphate + H2O (R03254, EC 2.5.1.55). Catalysed by 2-dehydro-3-deoxyphosphooctonate aldolase (KDO 8-P synthase): XH91_16860.
(3) 3-Deoxy-D-manno-octulosonate 8-phosphate <=> 3-Deoxy-D-manno-octulosonate. Reaction R03350.
(4) 3-Deoxy-D-manno-octulosonate <=> CMP-3-deoxy-D-manno-octulosonate. CTP + 3-Deoxy-D-manno-octulosonate <=> Diphosphate + CMP-3-deoxy-D-manno-octulosonate (R03351, EC 2.7.7.38). Catalysed by 3-deoxy-manno-octulosonate cytidylyltransferase (CMP-KDO synthetase): XH91_05940.

[C1-unit interconversion, prokaryotes (module M00140, partly present)]
(1) Tetrahydrofolate <=> 5,10-Methylenetetrahydrofolate. Reaction R00945 (glyA), as in step 6 of module M00532.
(2) 5,10-Methylenetetrahydrofolate <=> 5,10-Methenyltetrahydrofolate. 5,10-Methylenetetrahydrofolate + NADP+ <=> 5,10-Methenyltetrahydrofolate + NADPH (R01220, EC 1.5.1.5). Catalysed by methylenetetrahydrofolate dehydrogenase (NADP+) / methenyltetrahydrofolate cyclohydrolase: XH91_01840.
